A KEGG organism pathway
Organism: Baekduia alba (Prokaryotes > Bacteria > Actinomycetota > Baekduia) (part 1 of 8)
Genes are placed on KEGG's reference pathway by orthology. The organism may not use every step.

Reaction sequence 1 (genes listed for only part of it):
(1) Palmitoyl-CoA <=> trans-Hexadec-2-enoyl-CoA. Palmitoyl-CoA + FAD <=> trans-Hexadec-2-enoyl-CoA + FADH2 (R01279, EC 1.3.3.6, 1.3.8.7). Catalysed by acyl-CoA oxidase: DSM104299_02755; acyl-CoA dehydrogenase: DSM104299_00100, bbsG_1 (DSM104299_00470), acrC_1 (DSM104299_00703), bbsG_2 (DSM104299_00898), bcd_1 (DSM104299_01550), acdA_4 (DSM104299_04639), mmgC_10 (DSM104299_04763), bbsG_3 (DSM104299_04941).
(2) trans-Hexadec-2-enoyl-CoA <=> (S)-3-Hydroxyhexadecanoyl-CoA. (S)-3-Hydroxyhexadecanoyl-CoA <=> trans-Hexadec-2-enoyl-CoA + H2O (R04738, EC 4.2.1.17). Catalysed by 3-hydroxyacyl-CoA dehydrogenase / enoyl-CoA hydratase / 3-hydroxybutyryl-CoA epimerase: fadJ (DSM104299_00844).
(3) (S)-3-Hydroxyhexadecanoyl-CoA <=> 3-Oxopalmitoyl-CoA. (S)-3-Hydroxyhexadecanoyl-CoA + NAD+ <=> 3-Oxopalmitoyl-CoA + NADH + H+ (R04737, EC 1.1.1.35). Catalysed by 3-hydroxyacyl-CoA dehydrogenase / enoyl-CoA hydratase / 3-hydroxybutyryl-CoA epimerase: fadJ.
(4) 3-Oxopalmitoyl-CoA <=> Tetradecanoyl-CoA + Acetyl-CoA. Tetradecanoyl-CoA + Acetyl-CoA <=> CoA + 3-Oxopalmitoyl-CoA (R03991, EC 2.3.1.16). Catalysed by acetyl-CoA acyltransferase: fadA_2 (DSM104299_03771).
(5) Tetradecanoyl-CoA <=> trans-Tetradec-2-enoyl-CoA. Tetradecanoyl-CoA + FAD <=> trans-Tetradec-2-enoyl-CoA + FADH2 (R03990, EC 1.3.3.6, 1.3.8.7). Catalysed by acyl-CoA oxidase: DSM104299_02755; acyl-CoA dehydrogenase: DSM104299_00100, bbsG_1, acrC_1, bbsG_2, bcd_1, acdA_4, mmgC_10, bbsG_3.
(6) trans-Tetradec-2-enoyl-CoA <=> (S)-3-Hydroxytetradecanoyl-CoA. (S)-3-Hydroxytetradecanoyl-CoA <=> trans-Tetradec-2-enoyl-CoA + H2O (R04740, EC 4.2.1.17). Catalysed by 3-hydroxyacyl-CoA dehydrogenase / enoyl-CoA hydratase / 3-hydroxybutyryl-CoA epimerase: fadJ.
(7) (S)-3-Hydroxytetradecanoyl-CoA <=> 3-Oxotetradecanoyl-CoA. (S)-3-Hydroxytetradecanoyl-CoA + NAD+ <=> 3-Oxotetradecanoyl-CoA + NADH (R04739, EC 1.1.1.35). Catalysed by 3-hydroxyacyl-CoA dehydrogenase / enoyl-CoA hydratase / 3-hydroxybutyryl-CoA epimerase: fadJ.
(8) 3-Oxotetradecanoyl-CoA <=> Lauroyl-CoA + Acetyl-CoA. Lauroyl-CoA + Acetyl-CoA <=> CoA + 3-Oxotetradecanoyl-CoA (R03858, EC 2.3.1.16). Catalysed by acetyl-CoA acyltransferase: fadA_2.
(9) Lauroyl-CoA <=> 2-trans-Dodecenoyl-CoA. Lauroyl-CoA + FAD <=> 2-trans-Dodecenoyl-CoA + FADH2 (R03857, EC 1.3.3.6, 1.3.8.7). Catalysed by acyl-CoA oxidase: DSM104299_02755; acyl-CoA dehydrogenase: DSM104299_00100, bbsG_1, acrC_1, bbsG_2, bcd_1, acdA_4, mmgC_10, bbsG_3.
(10) 2-trans-Dodecenoyl-CoA <=> (S)-3-Hydroxydodecanoyl-CoA. (S)-3-Hydroxydodecanoyl-CoA <=> 2-trans-Dodecenoyl-CoA + H2O (R04170, EC 4.2.1.17). Catalysed by 3-hydroxyacyl-CoA dehydrogenase / enoyl-CoA hydratase / 3-hydroxybutyryl-CoA epimerase: fadJ.
(11) (S)-3-Hydroxydodecanoyl-CoA <=> 3-Oxododecanoyl-CoA. (S)-3-Hydroxydodecanoyl-CoA + NAD+ <=> 3-Oxododecanoyl-CoA + NADH + H+ (R04741, EC 1.1.1.35). Catalysed by 3-hydroxyacyl-CoA dehydrogenase / enoyl-CoA hydratase / 3-hydroxybutyryl-CoA epimerase: fadJ.
(12) 3-Oxododecanoyl-CoA <=> Decanoyl-CoA + Acetyl-CoA. Decanoyl-CoA + Acetyl-CoA <=> CoA + 3-Oxododecanoyl-CoA (R04742, EC 2.3.1.16). Catalysed by acetyl-CoA acyltransferase: fadA_2.
(13) Decanoyl-CoA <=> trans-Dec-2-enoyl-CoA. Decanoyl-CoA + FAD <=> trans-Dec-2-enoyl-CoA + FADH2 (R04754, EC 1.3.3.6, 1.3.8.7). Catalysed by acyl-CoA oxidase: DSM104299_02755; acyl-CoA dehydrogenase: DSM104299_00100, bbsG_1, acrC_1, bbsG_2, bcd_1, acdA_4, mmgC_10, bbsG_3.
(14) trans-Dec-2-enoyl-CoA <=> (S)-Hydroxydecanoyl-CoA. (S)-Hydroxydecanoyl-CoA <=> trans-Dec-2-enoyl-CoA + H2O (R04744, EC 4.2.1.17). Catalysed by 3-hydroxyacyl-CoA dehydrogenase / enoyl-CoA hydratase / 3-hydroxybutyryl-CoA epimerase: fadJ.
(15) (S)-Hydroxydecanoyl-CoA <=> 3-Oxodecanoyl-CoA. Reaction R04743. No gene is listed for this step.
(16) 3-Oxodecanoyl-CoA <=> Octanoyl-CoA + Acetyl-CoA. Octanoyl-CoA + Acetyl-CoA <=> CoA + 3-Oxodecanoyl-CoA (R03778, EC 2.3.1.16). Catalysed by acetyl-CoA acyltransferase: fadA_2.
(17) Octanoyl-CoA <=> trans-Oct-2-enoyl-CoA. Octanoyl-CoA + FAD <=> trans-Oct-2-enoyl-CoA + FADH2 (R03777, EC 1.3.3.6, 1.3.8.7). Catalysed by acyl-CoA oxidase: DSM104299_02755; acyl-CoA dehydrogenase: DSM104299_00100, bbsG_1, acrC_1, bbsG_2, bcd_1, acdA_4, mmgC_10, bbsG_3.
(18) trans-Oct-2-enoyl-CoA <=> (S)-3-Hydroxyoctanoyl-CoA. (S)-3-Hydroxyoctanoyl-CoA <=> trans-Oct-2-enoyl-CoA + H2O (R04746, EC 4.2.1.17). Catalysed by 3-hydroxyacyl-CoA dehydrogenase / enoyl-CoA hydratase / 3-hydroxybutyryl-CoA epimerase: fadJ.
(19) (S)-3-Hydroxyoctanoyl-CoA <=> 3-Oxooctanoyl-CoA. (S)-3-Hydroxyoctanoyl-CoA + NAD+ <=> 3-Oxooctanoyl-CoA + NADH + H+ (R04745, EC 1.1.1.35). Catalysed by 3-hydroxyacyl-CoA dehydrogenase / enoyl-CoA hydratase / 3-hydroxybutyryl-CoA epimerase: fadJ.
(20) 3-Oxooctanoyl-CoA <=> Hexanoyl-CoA + Acetyl-CoA. Hexanoyl-CoA + Acetyl-CoA <=> CoA + 3-Oxooctanoyl-CoA (R04747, EC 2.3.1.16). Catalysed by acetyl-CoA acyltransferase: fadA_2.
(21) Hexanoyl-CoA <=> trans-Hex-2-enoyl-CoA. Hexanoyl-CoA + FAD <=> trans-Hex-2-enoyl-CoA + FADH2 (R04751, EC 1.3.3.6, 1.3.8.1, 1.3.8.7). Catalysed by acyl-CoA oxidase: DSM104299_02755; butyryl-CoA dehydrogenase: acdA_1 (DSM104299_01404), bcd_3 (DSM104299_05634); acyl-CoA dehydrogenase: DSM104299_00100, bbsG_1, acrC_1, bbsG_2, bcd_1, acdA_4, mmgC_10, bbsG_3.
(22) trans-Hex-2-enoyl-CoA <=> (S)-Hydroxyhexanoyl-CoA. (S)-Hydroxyhexanoyl-CoA <=> trans-Hex-2-enoyl-CoA + H2O (R04749, EC 4.2.1.17). Catalysed by 3-hydroxyacyl-CoA dehydrogenase / enoyl-CoA hydratase / 3-hydroxybutyryl-CoA epimerase: fadJ.
(23) (S)-Hydroxyhexanoyl-CoA <=> 3-Oxohexanoyl-CoA. (S)-Hydroxyhexanoyl-CoA + NAD+ <=> 3-Oxohexanoyl-CoA + NADH + H+ (R04748, EC 1.1.1.35). Catalysed by 3-hydroxyacyl-CoA dehydrogenase / enoyl-CoA hydratase / 3-hydroxybutyryl-CoA epimerase: fadJ.
(24) 3-Oxohexanoyl-CoA <=> Butanoyl-CoA + Acetyl-CoA. Acetyl-CoA + Butanoyl-CoA <=> CoA + 3-Oxohexanoyl-CoA (R01177, EC 2.3.1.16, 2.3.1.9). Catalysed by acetyl-CoA C-acetyltransferase: thlA (DSM104299_00154), fadA_1 (DSM104299_00845), pcaF (DSM104299_01311), mmgA (DSM104299_01402), fadI (DSM104299_01622), bktB (DSM104299_04801); acetyl-CoA acyltransferase: fadA_2.
(25) Butanoyl-CoA <=> Crotonoyl-CoA. Butanoyl-CoA + FAD <=> FADH2 + Crotonoyl-CoA (R01175, EC 1.3.3.6, 1.3.8.1, 1.3.8.7). Catalysed by acyl-CoA oxidase: DSM104299_02755; butyryl-CoA dehydrogenase: acdA_1, bcd_3; acyl-CoA dehydrogenase: DSM104299_00100, bbsG_1, acrC_1, bbsG_2, bcd_1, acdA_4, mmgC_10, bbsG_3.
(26) Crotonoyl-CoA <=> (S)-3-Hydroxybutanoyl-CoA. (S)-3-Hydroxybutanoyl-CoA <=> Crotonoyl-CoA + H2O (R03026, EC 4.2.1.17). Catalysed by 3-hydroxyacyl-CoA dehydrogenase / enoyl-CoA hydratase / 3-hydroxybutyryl-CoA epimerase: fadJ; enoyl-CoA hydratase / 3-hydroxyacyl-CoA dehydrogenase: fadB_2 (DSM104299_04635).
(27) (S)-3-Hydroxybutanoyl-CoA <=> Acetoacetyl-CoA. (S)-3-Hydroxybutanoyl-CoA + NAD+ <=> Acetoacetyl-CoA + NADH + H+ (R01975, EC 1.1.1.35). Catalysed by 3-hydroxyacyl-CoA dehydrogenase / enoyl-CoA hydratase / 3-hydroxybutyryl-CoA epimerase: fadJ; enoyl-CoA hydratase / 3-hydroxyacyl-CoA dehydrogenase: fadB_2.
(28) Acetoacetyl-CoA <=> Acetyl-CoA. 2 Acetyl-CoA <=> CoA + Acetoacetyl-CoA (R00238, EC 2.3.1.16, 2.3.1.9). Catalysed by acetyl-CoA C-acetyltransferase: thlA, fadA_1, pcaF, mmgA, fadI, bktB; acetyl-CoA acyltransferase: fadA_2.

Reaction sequence 2:
(1) beta-D-Glucose 6-phosphate <=> D-Glucono-1,5-lactone 6-phosphate. beta-D-Glucose 6-phosphate + NADP+ <=> D-Glucono-1,5-lactone 6-phosphate + NADPH + H+ (R02736, EC 1.1.1.363, 1.1.1.49). Catalysed by glucose-6-phosphate 1-dehydrogenase: zwf2 (DSM104299_01339), zwf (DSM104299_02290), zwf1 (DSM104299_03923). Alternatively: beta-D-Glucose 6-phosphate + NAD+ <=> D-Glucono-1,5-lactone 6-phosphate + NADH + H+ (R10907, EC 1.1.1.363). Catalysed by glucose-6-phosphate 1-dehydrogenase: zwf2, zwf, zwf1.
(2) D-Glucono-1,5-lactone 6-phosphate <=> 6-Phospho-D-gluconate. D-Glucono-1,5-lactone 6-phosphate + H2O <=> 6-Phospho-D-gluconate (R02035, EC 3.1.1.31). Catalysed by 6-phosphogluconolactonase: pgl (DSM104299_01335).
(3) 6-Phospho-D-gluconate <=> D-Ribulose 5-phosphate. 6-Phospho-D-gluconate + NADP+ <=> D-Ribulose 5-phosphate + CO2 + NADPH + H+ (R01528, EC 1.1.1.44). Catalysed by 6-phosphogluconate dehydrogenase: DSM104299_01340. Alternatively: 6-Phospho-D-gluconate + NAD+ <=> D-Ribulose 5-phosphate + CO2 + NADH + H+ (R10221, EC 1.1.1.343). Catalysed by 6-phosphogluconate dehydrogenase: DSM104299_01340.
(4) D-Ribulose 5-phosphate <=> D-Xylulose 5-phosphate (R01529, EC 5.1.3.1). Catalysed by ribulose-phosphate 3-epimerase: rpe (DSM104299_02407).
(5) From the product of step 3: D-Ribulose 5-phosphate <=> D-Ribose 5-phosphate. D-Ribose 5-phosphate <=> D-Ribulose 5-phosphate (R01056, EC 5.3.1.6). Catalysed by ribose 5-phosphate isomerase A: rpiA (DSM104299_01533); ribose 5-phosphate isomerase B: rpiB (DSM104299_01423).
(6) D-Ribose 5-phosphate + D-Xylulose 5-phosphate <=> Sedoheptulose 7-phosphate + D-Glyceraldehyde 3-phosphate. Sedoheptulose 7-phosphate + D-Glyceraldehyde 3-phosphate <=> D-Ribose 5-phosphate + D-Xylulose 5-phosphate (R01641, EC 2.2.1.1). Catalysed by transketolase: tkt (DSM104299_00113), aptA (DSM104299_05327), aptB (DSM104299_05328).
(7) Sedoheptulose 7-phosphate + D-Glyceraldehyde 3-phosphate <=> D-Erythrose 4-phosphate + D-Fructose 6-phosphate (R08575, EC 2.2.1.2). Catalysed by transaldolase: tal (DSM104299_01342).
(8) D-Erythrose 4-phosphate + D-Xylulose 5-phosphate <=> D-Fructose 6-phosphate + D-Glyceraldehyde 3-phosphate. D-Fructose 6-phosphate + D-Glyceraldehyde 3-phosphate <=> D-Erythrose 4-phosphate + D-Xylulose 5-phosphate (R01067, EC 2.2.1.1). Catalysed by transketolase: tkt, aptA, aptB.
(9) D-Fructose 6-phosphate <=> alpha-D-Glucose 6-phosphate. alpha-D-Glucose 6-phosphate <=> D-Fructose 6-phosphate (R13199, EC 5.3.1.9). Catalysed by glucose-6-phosphate isomerase: DSM104299_01341; glucose/mannose-6-phosphate isomerase: DSM104299_01463.
(10) alpha-D-Glucose 6-phosphate <=> beta-D-Glucose 6-phosphate (R02739, EC 5.3.1.9). Catalysed by glucose-6-phosphate isomerase: DSM104299_01341; glucose/mannose-6-phosphate isomerase: DSM104299_01463.

Reaction sequence 3:
(1) Acetyl-CoA + Oxaloacetate <=> Citrate. Citrate + CoA <=> Acetyl-CoA + H2O + Oxaloacetate (R00351, EC 2.3.3.1). Catalysed by citrate synthase: aarA (DSM104299_00673), citA (DSM104299_05602).
(2) Citrate <=> Isocitrate. Citrate <=> cis-Aconitate + H2O (R01325, EC 4.2.1.3). Catalysed by aconitate hydratase A / 2-methylisocitrate dehydratase: acn (DSM104299_00584). Then: Isocitrate <=> cis-Aconitate + H2O (R01900, EC 4.2.1.3). Catalysed by aconitate hydratase A / 2-methylisocitrate dehydratase: acn. Alternatively: Citrate <=> Isocitrate (R01324, EC 4.2.1.3). Catalysed by aconitate hydratase A / 2-methylisocitrate dehydratase: acn.
(3) Isocitrate <=> 2-Oxoglutarate. Isocitrate + NADP+ <=> Oxalosuccinate + NADPH + H+ (R01899, EC 1.1.1.42). Catalysed by isocitrate dehydrogenase: icd (DSM104299_01047). Then: Oxalosuccinate <=> 2-Oxoglutarate + CO2 (R00268, EC 1.1.1.42). Catalysed by isocitrate dehydrogenase: icd. Alternatively: Isocitrate + NADP+ <=> 2-Oxoglutarate + CO2 + NADPH + H+ (R00267, EC 1.1.1.42). Catalysed by isocitrate dehydrogenase: icd.
(4) 2-Oxoglutarate + Enzyme N6-(lipoyl)lysine => [Dihydrolipoyllysine-residue succinyltransferase] S-succinyldihydrolipoyllysine. 2-Oxoglutarate + Thiamin diphosphate <=> 3-Carboxy-1-hydroxypropyl-ThPP + CO2 (R00621, EC 1.2.4.2). Catalysed by multifunctional 2-oxoglutarate metabolism enzyme: odhA (DSM104299_00626). Then: 3-Carboxy-1-hydroxypropyl-ThPP + Enzyme N6-(lipoyl)lysine <=> [Dihydrolipoyllysine-residue succinyltransferase] S-succinyldihydrolipoyllysine + Thiamin diphosphate (R03316, EC 1.2.4.2). Catalysed by multifunctional 2-oxoglutarate metabolism enzyme: odhA. Alternatively: 2-Oxoglutarate + Enzyme N6-(lipoyl)lysine <=> [Dihydrolipoyllysine-residue succinyltransferase] S-succinyldihydrolipoyllysine + CO2 (R01700, EC 1.2.4.2). Catalysed by multifunctional 2-oxoglutarate metabolism enzyme: odhA.
(5) [Dihydrolipoyllysine-residue succinyltransferase] S-succinyldihydrolipoyllysine => Succinyl-CoA + Enzyme N6-(dihydrolipoyl)lysine. Succinyl-CoA + Enzyme N6-(dihydrolipoyl)lysine <=> CoA + [Dihydrolipoyllysine-residue succinyltransferase] S-succinyldihydrolipoyllysine (R02570, EC 2.3.1.61). Catalysed by multifunctional 2-oxoglutarate metabolism enzyme: odhA.
(6) Enzyme N6-(dihydrolipoyl)lysine <=> Enzyme N6-(lipoyl)lysine. Enzyme N6-(dihydrolipoyl)lysine + NAD+ <=> Enzyme N6-(lipoyl)lysine + NADH + H+ (R07618, EC 1.8.1.4). Catalysed by dihydrolipoyl dehydrogenase: lpdC_1 (DSM104299_00302), lpd_1 (DSM104299_00417), DSM104299_00910, lpdC_2 (DSM104299_01782).
(7) Succinyl-CoA <=> Succinate. ATP + Succinate + CoA <=> ADP + Orthophosphate + Succinyl-CoA (R00405, EC 6.2.1.5). Catalysed by succinyl-CoA synthetase alpha subunit: sucD_1 (DSM104299_01892), sucD_2 (DSM104299_05416); succinyl-CoA synthetase beta subunit: sucC_1 (DSM104299_01893), sucC_2 (DSM104299_05415).
(8) Succinate <=> Fumarate. Quinone + Succinate <=> Hydroquinone + Fumarate (R02164, EC 1.3.5.1). Catalysed by succinate dehydrogenase flavoprotein subunit: sdhA (DSM104299_01032); succinate dehydrogenase iron-sulfur subunit: DSM104299_01031; succinate dehydrogenase cytochrome b subunit: sdhE (DSM104299_01030).
(9) Fumarate <=> (S)-Malate. (S)-Malate <=> Fumarate + H2O (R01082, EC 4.2.1.2). Catalysed by fumarate hydratase, class II: fumC (DSM104299_05688).
(10) (S)-Malate <=> Oxaloacetate. (S)-Malate + NAD+ <=> Oxaloacetate + NADH + H+ (R00342, EC 1.1.1.37). Catalysed by malate dehydrogenase: mdh (DSM104299_01048).

Reaction sequence 4:
(1) Pyruvate <=> (S)-2-Acetolactate. (S)-2-Acetolactate + CO2 <=> 2 Pyruvate (R00226, EC 2.2.1.6). Catalysed by acetolactate synthase I/II/III large subunit: ilvB1 (DSM104299_00596), ilvB_1 (DSM104299_02259), ilvB_2 (DSM104299_02585), alsS (DSM104299_05696); acetolactate synthase I/III small subunit: ilvH (DSM104299_02586).
(2) (S)-2-Acetolactate <=> 3-Hydroxy-3-methyl-2-oxobutanoic acid (R05071, EC 1.1.1.86). Catalysed by ketol-acid reductoisomerase: ilvC (DSM104299_02599).
(3) 3-Hydroxy-3-methyl-2-oxobutanoic acid => (R)-2,3-Dihydroxy-3-methylbutanoate. (R)-2,3-Dihydroxy-3-methylbutanoate + NADP+ <=> 3-Hydroxy-3-methyl-2-oxobutanoic acid + NADPH + H+ (R04440, EC 1.1.1.86). Catalysed by ketol-acid reductoisomerase: ilvC.
- Alternative to steps 2-3: (S)-2-Acetolactate => (R)-2,3-Dihydroxy-3-methylbutanoate. (R)-2,3-Dihydroxy-3-methylbutanoate + NADP+ <=> (S)-2-Acetolactate + NADPH + H+ (R04439, EC 1.1.1.86). Catalysed by ketol-acid reductoisomerase: ilvC.
(4) (R)-2,3-Dihydroxy-3-methylbutanoate <=> 3-Methyl-2-oxobutanoic acid. (R)-2,3-Dihydroxy-3-methylbutanoate <=> 3-Methyl-2-oxobutanoic acid + H2O (R04441, EC 4.2.1.9). Catalysed by dihydroxy-acid dehydratase: ilvD_1 (DSM104299_00676), ilvD_2 (DSM104299_02484).
(5) 3-Methyl-2-oxobutanoic acid <=> L-Valine. L-Valine + 2-Oxoglutarate <=> 3-Methyl-2-oxobutanoic acid + L-Glutamate (R01214, EC 2.6.1.42). Catalysed by branched-chain amino acid aminotransferase: ilvE (DSM104299_02626), dat (DSM104299_05814).
(6) New starting compound: 2-Oxobutanoate <=> (S)-2-Aceto-2-hydroxybutanoate. Pyruvate + 2-Oxobutanoate <=> (S)-2-Aceto-2-hydroxybutanoate + CO2 (R08648, EC 2.2.1.6). Catalysed by acetolactate synthase I/II/III large subunit: ilvB1, ilvB_1, ilvB_2, alsS; acetolactate synthase I/III small subunit: ilvH.
(7) (S)-2-Aceto-2-hydroxybutanoate <=> (R)-3-Hydroxy-3-methyl-2-oxopentanoate (R05069, EC 1.1.1.86). Catalysed by ketol-acid reductoisomerase: ilvC.
(8) (R)-3-Hydroxy-3-methyl-2-oxopentanoate => (R)-2,3-Dihydroxy-3-methylpentanoate. (R)-2,3-Dihydroxy-3-methylpentanoate + NADP+ <=> (R)-3-Hydroxy-3-methyl-2-oxopentanoate + NADPH + H+ (R05068, EC 1.1.1.86). Catalysed by ketol-acid reductoisomerase: ilvC.
(9) (R)-2,3-Dihydroxy-3-methylpentanoate <=> (S)-3-Methyl-2-oxopentanoic acid. (R)-2,3-Dihydroxy-3-methylpentanoate <=> (S)-3-Methyl-2-oxopentanoic acid + H2O (R05070, EC 4.2.1.9). Catalysed by dihydroxy-acid dehydratase: ilvD_1, ilvD_2.
(10) (S)-3-Methyl-2-oxopentanoic acid <=> L-Isoleucine. L-Isoleucine + 2-Oxoglutarate <=> (S)-3-Methyl-2-oxopentanoic acid + L-Glutamate (R02199, EC 2.6.1.42). Catalysed by branched-chain amino acid aminotransferase: ilvE, dat.

Reaction sequence 5:
(1) 5-Phospho-alpha-D-ribose 1-diphosphate <=> 1-(5-Phospho-D-ribosyl)-ATP. 1-(5-Phospho-D-ribosyl)-ATP + Diphosphate <=> ATP + 5-Phospho-alpha-D-ribose 1-diphosphate (R01071, EC 2.4.2.17). Catalysed by ATP phosphoribosyltransferase: hisG (DSM104299_02647); ATP phosphoribosyltransferase regulatory subunit: hisZ (DSM104299_02646).
(2) 1-(5-Phospho-D-ribosyl)-ATP <=> Phosphoribosyl-AMP. 1-(5-Phospho-D-ribosyl)-ATP + H2O <=> Phosphoribosyl-AMP + Diphosphate (R04035, EC 3.6.1.31). Catalysed by phosphoribosyl-AMP cyclohydrolase / phosphoribosyl-ATP pyrophosphohydrolase: hisI (DSM104299_03541).
(3) Phosphoribosyl-AMP <=> 5-(5-Phospho-D-ribosylaminoformimino)-1-(5-phosphoribosyl)-imidazole-4-carboxamide. Phosphoribosyl-AMP + H2O <=> 5-(5-Phospho-D-ribosylaminoformimino)-1-(5-phosphoribosyl)-imidazole-4-carboxamide (R04037, EC 3.5.4.19). Catalysed by phosphoribosyl-AMP cyclohydrolase / phosphoribosyl-ATP pyrophosphohydrolase: hisI.
(4) 5-(5-Phospho-D-ribosylaminoformimino)-1-(5-phosphoribosyl)-imidazole-4-carboxamide <=> N-(5'-Phospho-D-1'-ribulosylformimino)-5-amino-1-(5''-phospho-D-ribosyl)-4-imidazolecarboxamide (R04640, EC 5.3.1.16). Catalysed by phosphoribosylformimino-5-aminoimidazole carboxamide ribotide isomerase: hisA (DSM104299_02651).
(5) N-(5'-Phospho-D-1'-ribulosylformimino)-5-amino-1-(5''-phospho-D-ribosyl)-4-imidazolecarboxamide <=> D-erythro-1-(Imidazol-4-yl)glycerol 3-phosphate. N-(5'-Phospho-D-1'-ribulosylformimino)-5-amino-1-(5''-phospho-D-ribosyl)-4-imidazolecarboxamide + L-Glutamine <=> D-erythro-1-(Imidazol-4-yl)glycerol 3-phosphate + 1-(5'-Phosphoribosyl)-5-amino-4-imidazolecarboxamide + L-Glutamate (R04558, EC 4.3.2.10). Catalysed by imidazole glycerol-phosphate synthase subunit HisF: hisF (DSM104299_02653); imidazole glycerol-phosphate synthase subunit HisH: hisH (DSM104299_02650).
(6) D-erythro-1-(Imidazol-4-yl)glycerol 3-phosphate <=> 3-(Imidazol-4-yl)-2-oxopropyl phosphate. D-erythro-1-(Imidazol-4-yl)glycerol 3-phosphate <=> 3-(Imidazol-4-yl)-2-oxopropyl phosphate + H2O (R03457, EC 4.2.1.19). Catalysed by imidazoleglycerol-phosphate dehydratase: hisB (DSM104299_02649).
(7) 3-(Imidazol-4-yl)-2-oxopropyl phosphate <=> L-Histidinol phosphate. L-Histidinol phosphate + 2-Oxoglutarate <=> 3-(Imidazol-4-yl)-2-oxopropyl phosphate + L-Glutamate (R03243, EC 2.6.1.9). Catalysed by histidinol-phosphate aminotransferase: DSM104299_01731, pat (DSM104299_02389), DSM104299_04830.
(8) L-Histidinol phosphate <=> L-Histidinol. L-Histidinol phosphate + H2O <=> L-Histidinol + Orthophosphate (R03013, EC 3.1.3.15). Catalysed by histidinol-phosphatase (PHP family): DSM104299_04590.
(9) L-Histidinol <=> L-Histidinal. L-Histidinol + NAD+ <=> L-Histidinal + NADH + H+ (R03012, EC 1.1.1.23). Catalysed by histidinol dehydrogenase: hisD (DSM104299_02648).
(10) L-Histidinal <=> L-Histidine. L-Histidinal + H2O + NAD+ <=> L-Histidine + NADH + H+ (R01163, EC 1.1.1.23). Catalysed by histidinol dehydrogenase: hisD.

Reaction sequence 6:
(1) L-Aspartate <=> 4-Phospho-L-aspartate. ATP + L-Aspartate <=> ADP + 4-Phospho-L-aspartate (R00480, EC 2.7.2.4). Catalysed by aspartate kinase: ask (DSM104299_01024).
(2) 4-Phospho-L-aspartate <=> L-Aspartate 4-semialdehyde. L-Aspartate 4-semialdehyde + Orthophosphate + NADP+ <=> 4-Phospho-L-aspartate + NADPH + H+ (R02291, EC 1.2.1.11). Catalysed by aspartate-semialdehyde dehydrogenase: asd (DSM104299_01025).
(3) L-Aspartate 4-semialdehyde <=> (2S,4S)-4-Hydroxy-2,3,4,5-tetrahydrodipicolinate. L-Aspartate 4-semialdehyde + Pyruvate <=> (2S,4S)-4-Hydroxy-2,3,4,5-tetrahydrodipicolinate + H2O (R10147, EC 4.3.3.7). Catalysed by 4-hydroxy-tetrahydrodipicolinate synthase: dapA_2 (DSM104299_02784), dapA_3 (DSM104299_02945), dapA_4 (DSM104299_04059), dapA_5 (DSM104299_05629).
(4) (2S,4S)-4-Hydroxy-2,3,4,5-tetrahydrodipicolinate <=> 2,3,4,5-Tetrahydrodipicolinate. 2,3,4,5-Tetrahydrodipicolinate + NAD+ + H2O <=> (2S,4S)-4-Hydroxy-2,3,4,5-tetrahydrodipicolinate + NADH + H+ (R04198, EC 1.17.1.8). Catalysed by 4-hydroxy-tetrahydrodipicolinate reductase: dapB (DSM104299_02952). Alternatively: 2,3,4,5-Tetrahydrodipicolinate + NADP+ + H2O <=> (2S,4S)-4-Hydroxy-2,3,4,5-tetrahydrodipicolinate + NADPH + H+ (R04199, EC 1.17.1.8). Catalysed by 4-hydroxy-tetrahydrodipicolinate reductase: dapB.
(5) 2,3,4,5-Tetrahydrodipicolinate <=> N-Succinyl-2-L-amino-6-oxoheptanedioate. Succinyl-CoA + 2,3,4,5-Tetrahydrodipicolinate + H2O <=> CoA + N-Succinyl-2-L-amino-6-oxoheptanedioate (R04365, EC 2.3.1.117). Catalysed by 2,3,4,5-tetrahydropyridine-2,6-dicarboxylate N-succinyltransferase: dapD (DSM104299_02921).
(6) N-Succinyl-2-L-amino-6-oxoheptanedioate <=> N-Succinyl-LL-2,6-diaminoheptanedioate. N-Succinyl-LL-2,6-diaminoheptanedioate + 2-Oxoglutarate <=> N-Succinyl-2-L-amino-6-oxoheptanedioate + L-Glutamate (R04475, EC 2.6.1.17). Catalysed by acetylornithine/N-succinyldiaminopimelate aminotransferase: argD (DSM104299_02548); N-succinyldiaminopimelate aminotransferase: dapL (DSM104299_02920).
(7) N-Succinyl-LL-2,6-diaminoheptanedioate <=> LL-2,6-Diaminoheptanedioate. N-Succinyl-LL-2,6-diaminoheptanedioate + H2O <=> Succinate + LL-2,6-Diaminoheptanedioate (R02734, EC 3.5.1.18). Catalysed by succinyl-diaminopimelate desuccinylase: DSM104299_01458, dapE_3 (DSM104299_02919).
(8) LL-2,6-Diaminoheptanedioate <=> meso-2,6-Diaminoheptanedioate (R02735, EC 5.1.1.7). Catalysed by diaminopimelate epimerase: dapF (DSM104299_02922).
(9) meso-2,6-Diaminoheptanedioate <=> L-Lysine. meso-2,6-Diaminoheptanedioate <=> L-Lysine + CO2 (R00451, EC 4.1.1.20). Catalysed by diaminopimelate decarboxylase: lysA (DSM104299_04491).

Reaction sequence 7:
(1) D-Glyceraldehyde 3-phosphate + Pyruvate <=> 1-Deoxy-D-xylulose 5-phosphate. Pyruvate + D-Glyceraldehyde 3-phosphate <=> 1-Deoxy-D-xylulose 5-phosphate + CO2 (R05636, EC 2.2.1.7). Catalysed by 1-deoxy-D-xylulose-5-phosphate synthase: dxs_2 (DSM104299_03106).
(2) 1-Deoxy-D-xylulose 5-phosphate <=> 2-C-Methyl-D-erythritol 4-phosphate. 2-C-Methyl-D-erythritol 4-phosphate + NADP+ <=> 1-Deoxy-D-xylulose 5-phosphate + NADPH + H+ (R05688, EC 1.1.1.267). Catalysed by 1-deoxy-D-xylulose-5-phosphate reductoisomerase: dxr (DSM104299_02676).
(3) 2-C-Methyl-D-erythritol 4-phosphate <=> 4-(Cytidine 5'-diphospho)-2-C-methyl-D-erythritol. 2-C-Methyl-D-erythritol 4-phosphate + CTP <=> 4-(Cytidine 5'-diphospho)-2-C-methyl-D-erythritol + Diphosphate (R05633, EC 2.7.7.60). Catalysed by 2-C-methyl-D-erythritol 4-phosphate cytidylyltransferase: ispD (DSM104299_04591).
(4) 4-(Cytidine 5'-diphospho)-2-C-methyl-D-erythritol <=> 2-Phospho-4-(cytidine 5'-diphospho)-2-C-methyl-D-erythritol. 4-(Cytidine 5'-diphospho)-2-C-methyl-D-erythritol + ATP <=> 2-Phospho-4-(cytidine 5'-diphospho)-2-C-methyl-D-erythritol + ADP (R05634, EC 2.7.1.148). Catalysed by 4-diphosphocytidyl-2-C-methyl-D-erythritol kinase: ispE (DSM104299_01076).
(5) 2-Phospho-4-(cytidine 5'-diphospho)-2-C-methyl-D-erythritol <=> 2-C-Methyl-D-erythritol 2,4-cyclodiphosphate. 2-Phospho-4-(cytidine 5'-diphospho)-2-C-methyl-D-erythritol <=> 2-C-Methyl-D-erythritol 2,4-cyclodiphosphate + CMP (R05637, EC 4.6.1.12). Catalysed by 2-C-methyl-D-erythritol 2,4-cyclodiphosphate synthase: ispF (DSM104299_04589).
(6) 2-C-Methyl-D-erythritol 2,4-cyclodiphosphate <=> 1-Hydroxy-2-methyl-2-butenyl 4-diphosphate. 2-C-Methyl-D-erythritol 2,4-cyclodiphosphate + 2 Reduced ferredoxin <=> 1-Hydroxy-2-methyl-2-butenyl 4-diphosphate + H2O + 2 Oxidized ferredoxin (R08689, EC 1.17.7.1). Catalysed by (E)-4-hydroxy-3-methylbut-2-enyl-diphosphate synthase: ispG (DSM104299_02684). Alternatively: 1-Hydroxy-2-methyl-2-butenyl 4-diphosphate + H2O + Oxidized flavodoxin <=> 2-C-Methyl-D-erythritol 2,4-cyclodiphosphate + Reduced flavodoxin (R10859, EC 1.17.7.3). Catalysed by (E)-4-hydroxy-3-methylbut-2-enyl-diphosphate synthase: ispG.
(7) 1-Hydroxy-2-methyl-2-butenyl 4-diphosphate <=> Isopentenyl diphosphate. 1-Hydroxy-2-methyl-2-butenyl 4-diphosphate + 2 Reduced ferredoxin + 2 H+ <=> Isopentenyl diphosphate + 2 Oxidized ferredoxin + H2O (R05884, EC 1.17.7.4). Catalysed by 4-hydroxy-3-methylbut-2-en-1-yl diphosphate reductase: ispH2 (DSM104299_04386).
(8) Isopentenyl diphosphate <=> Dimethylallyl diphosphate (R01123, EC 5.3.3.2). Catalysed by isopentenyl-diphosphate Delta-isomerase: fni_1 (DSM104299_02053).

Reaction sequence 8:
(1) ADP <=> dADP. dADP + Thioredoxin disulfide + H2O <=> Thioredoxin + ADP (R02017, EC 1.17.4.1). Catalysed by ribonucleoside-diphosphate reductase alpha chain: nrdJ (DSM104299_05295); ribonucleoside-diphosphate reductase beta chain: DSM104299_01117, nrdB (DSM104299_01432).
(2) dADP <=> dATP. ATP + dADP <=> ADP + dATP (R01137, EC 2.7.4.6). Catalysed by nucleoside-diphosphate kinase: ndk (DSM104299_03748).
(3) New starting compound: GDP <=> dGDP. dGDP + Thioredoxin disulfide + H2O <=> GDP + Thioredoxin (R02019, EC 1.17.4.1). Catalysed by ribonucleoside-diphosphate reductase alpha chain: nrdJ; ribonucleoside-diphosphate reductase beta chain: DSM104299_01117, nrdB.
(4) dGDP <=> dGTP. ATP + dGDP <=> ADP + dGTP (R01857, EC 2.7.4.6). Catalysed by nucleoside-diphosphate kinase: ndk.
(5) New starting compound: CDP <=> dCDP. dCDP + Thioredoxin disulfide + H2O <=> Thioredoxin + CDP (R02024, EC 1.17.4.1). Catalysed by ribonucleoside-diphosphate reductase alpha chain: nrdJ; ribonucleoside-diphosphate reductase beta chain: DSM104299_01117, nrdB.
(6) dCDP <=> dCTP. ATP + dCDP <=> ADP + dCTP (R02326, EC 2.7.4.6). Catalysed by nucleoside-diphosphate kinase: ndk.
(7) New starting compound: UDP <=> dUDP. dUDP + Thioredoxin disulfide + H2O <=> Thioredoxin + UDP (R02018, EC 1.17.4.1). Catalysed by ribonucleoside-diphosphate reductase alpha chain: nrdJ; ribonucleoside-diphosphate reductase beta chain: DSM104299_01117, nrdB.
(8) dUDP <=> dUTP. ATP + dUDP <=> ADP + dUTP (R02331, EC 2.7.4.6). Catalysed by nucleoside-diphosphate kinase: ndk.

Reaction sequence 9:
(1) L-Aspartate <=> Iminoaspartate. L-Aspartate + Oxygen <=> Iminoaspartate + Hydrogen peroxide (R00481, EC 1.4.3.16). Catalysed by L-aspartate oxidase: nadB (DSM104299_04345). Alternatively: L-Aspartate + NAD+ <=> Iminoaspartate + NADH + H+ (R07410, EC 1.4.1.21). Catalysed by aspartate dehydrogenase: nadX (DSM104299_00965). Alternatively: L-Aspartate + NADP+ <=> Iminoaspartate + NADPH + H+ (R07407, EC 1.4.1.21). Catalysed by aspartate dehydrogenase: nadX.
(2) Iminoaspartate <=> Quinolinate. Quinolinate + 2 H2O + Orthophosphate <=> Iminoaspartate + Glycerone phosphate (R04292, EC 2.5.1.72). Catalysed by quinolinate synthase: nadA (DSM104299_01483).
(3) Quinolinate <=> Nicotinate D-ribonucleotide. Nicotinate D-ribonucleotide + Diphosphate + CO2 <=> Quinolinate + 5-Phospho-alpha-D-ribose 1-diphosphate (R03348, EC 2.4.2.19). Catalysed by nicotinate-nucleotide pyrophosphorylase (carboxylating): nadC (DSM104299_01482).
(4) Nicotinate D-ribonucleotide <=> Deamino-NAD+. ATP + Nicotinate D-ribonucleotide <=> Diphosphate + Deamino-NAD+ (R03005, EC 2.7.7.18). Catalysed by nicotinate-nucleotide adenylyltransferase: nadD (DSM104299_03728).
(5) Deamino-NAD+ <=> NAD+. ATP + Deamino-NAD+ + L-Glutamine + H2O <=> AMP + Diphosphate + NAD+ + L-Glutamate (R00257, EC 6.3.5.1). Catalysed by NAD+ synthase (glutamine-hydrolysing): nadE (DSM104299_02197).

Reaction sequence 10:
(1) UDP <=> dUDP. Reaction R02018 (nrdJ, DSM104299_01117, nrdB), as in step 7 of reaction sequence 8.
(2) dUDP <=> dUTP. Reaction R02331 (ndk), as in step 8 of reaction sequence 8.
(3) dUTP <=> dUMP. dUTP + H2O <=> dUMP + Diphosphate (R02100, EC 3.6.1.23). Catalysed by dUTP diphosphatase: dut (DSM104299_02915).
(4) dUMP <=> dTMP. dUMP + 5,10-Methylenetetrahydrofolate <=> Dihydrofolate + dTMP (R02101, EC 2.1.1.45). Catalysed by thymidylate synthase: thyA (DSM104299_02501). Alternatively: 5,10-Methylenetetrahydrofolate + dUMP + NADPH + H+ <=> Tetrahydrofolate + dTMP + NADP+ (R06613, EC 2.1.1.148). Catalysed by thymidylate synthase (FAD): thyX (DSM104299_00741).
(5) dTMP <=> dTDP. ATP + dTMP <=> ADP + dTDP (R02094, EC 2.7.4.9). Catalysed by dTMP kinase: tmk (DSM104299_05292).
(6) dTDP <=> dTTP. ATP + dTDP <=> ADP + dTTP (R02093, EC 2.7.4.6). Catalysed by nucleoside-diphosphate kinase: ndk.

Reaction sequence 11:
(1) D-Fructose 6-phosphate <=> D-Glucosamine 6-phosphate. L-Glutamine + D-Fructose 6-phosphate <=> L-Glutamate + D-Glucosamine 6-phosphate (R00768, EC 2.6.1.16). Catalysed by glutamine---fructose-6-phosphate transaminase (isomerizing): glmS_1 (DSM104299_00322), glmS_2 (DSM104299_00689), glmS_3 (DSM104299_04322), DSM104299_04767, glmS_4 (DSM104299_05236).
(2) D-Glucosamine 6-phosphate <=> alpha-D-Glucosamine 1-phosphate. alpha-D-Glucosamine 1-phosphate <=> D-Glucosamine 6-phosphate (R02060, EC 5.4.2.10). Catalysed by phosphoglucosamine mutase: glmM_1 (DSM104299_00324), glmM_2 (DSM104299_04323).
(3) alpha-D-Glucosamine 1-phosphate <=> N-Acetyl-alpha-D-glucosamine 1-phosphate. Acetyl-CoA + alpha-D-Glucosamine 1-phosphate <=> CoA + N-Acetyl-alpha-D-glucosamine 1-phosphate (R05332, EC 2.3.1.157). Catalysed by bifunctional UDP-N-acetylglucosamine pyrophosphorylase / glucosamine-1-phosphate N-acetyltransferase: glmU_1 (DSM104299_00328), glmU_2 (DSM104299_01085).
(4) N-Acetyl-alpha-D-glucosamine 1-phosphate <=> UDP-N-acetyl-alpha-D-glucosamine. UTP + N-Acetyl-alpha-D-glucosamine 1-phosphate <=> Diphosphate + UDP-N-acetyl-alpha-D-glucosamine (R00416, EC 2.7.7.23). Catalysed by bifunctional UDP-N-acetylglucosamine pyrophosphorylase / glucosamine-1-phosphate N-acetyltransferase: glmU_1, glmU_2.
(5) UDP-N-acetyl-alpha-D-glucosamine <=> UDP-N-acetyl-3-(1-carboxyvinyl)-D-glucosamine. Phosphoenolpyruvate + UDP-N-acetyl-alpha-D-glucosamine <=> UDP-N-acetyl-3-(1-carboxyvinyl)-D-glucosamine + Orthophosphate (R00660, EC 2.5.1.7). Catalysed by UDP-N-acetylglucosamine 1-carboxyvinyltransferase: murAA (DSM104299_02645).
(6) UDP-N-acetyl-3-(1-carboxyvinyl)-D-glucosamine <=> UDP-N-acetylmuramate. UDP-N-acetylmuramate + NAD+ <=> UDP-N-acetyl-3-(1-carboxyvinyl)-D-glucosamine + NADH + H+ (R03191, EC 1.3.1.98). Catalysed by UDP-N-acetylmuramate dehydrogenase: murB (DSM104299_00592). Alternatively: UDP-N-acetylmuramate + NADP+ <=> UDP-N-acetyl-3-(1-carboxyvinyl)-D-glucosamine + NADPH + H+ (R03192, EC 1.3.1.98). Catalysed by UDP-N-acetylmuramate dehydrogenase: murB.

Name of this pathway: Metabolic pathways - Baekduia alba
KEGG pathway bala01100
Class: Pathway map
